Other Amino Acid Metabolism in an organism or community that the file does not name
Subsystem of SRR9222439.asm1 (Gibbons-Lab/2021_microbiome_course_data), a genome-scale metabolic model of an organism or community that the file does not name. It holds 3 reactions and 2 genes.
The model file names no subsystems; reactions are grouped by the subsystem or pathway that their identifiers have in BiGG, VMH, KEGG or MetaCyc, so a group may be only a fragment of its pathway.

1. 4 acetamidobutyrate deacetylase (AABTN), EC 3.5.1.63
   4 Acetamidobutanoate + H2O → 4-Aminobutanoate + Acetate  (cytosol)

2. Choline dehydrogenase (CHOLD), EC 1.1.1.1
   Choline + NAD+ → Betaine aldehyde + H+ + NADH  (cytosol)
   Genes: k141_67_92

3. D amino acid oxidase (DALAOX), EC 1.4.3.19, 1.4.3.3
   D-Alanine + H2O + O2 → Hydrogen peroxide + Ammonium + Pyruvate  (cytosol)
   Genes: k141_81_182